One subsystem of AGORA2 Salmonella enterica subsp enterica serovar Enteritidis str CDC 2010K 1810, a genome-scale metabolic model of Salmonella enterica subsp enterica serovar Enteritidis str CDC 2010K 1810, version 2.01: 9 reactions and 14 genes.

1. glutamate racemase, EC 5.1.1.3
   D-Glutamate <=> L-glutamate  (cytosol)
   Genes: 882879.3.3424.peg

2. L-Alanine Transaminase, EC 2.6.1.2
   2-Oxoglutarate + L-alanine <=> L-glutamate + Pyruvate  (cytosol)
   Genes: 882879.3.2355.peg

3. Glutamine Synthetase, EC 6.3.1.2
   ATP + L-glutamate + Ammonium => ADP + L-glutamine + H+ + phosphate  (cytosol)
   Genes: 882879.3.3564_18.peg

4. glutaminase, EC 1.4.1.13, 1.4.7.1, 3.5.1.2, 3.5.1.38, 4.3.3.6, 6.3.4.2, 6.3.5.2, 6.3.5.4, 6.3.5.5
   L-glutamine + H2O => L-glutamate + Ammonium  (cytosol)
   Genes: 882879.3.3650.peg

5. L-Glutamate:NADP+ oxidoreductase (transaminating), EC 1.4.1.13
   2 L-glutamate + NADP+ <=> 2-Oxoglutarate + L-glutamine + H+ + NADPH  (cytosol)
   Genes: SEEE1810_RS27995 and (SEEE1810_RS43780 or SEEE1810_RS27990 or SEEE1810_RS34545)

6. 4-aminobutyrate transaminase, EC 2.6.1.19
   4-Aminobutanoate + 2-Oxoglutarate => L-glutamate + Succinic semialdehyde  (cytosol)
   Genes: SEEE1810_RS43375

7. glutamate synthase (NADH2), EC 1.4.1.13
   2-Oxoglutarate + L-glutamine + H+ + NADH => 2 L-glutamate + NAD+  (cytosol)
   Genes: 882879.3.2199_2.peg or 882879.3.805_2.peg or 882879.3.806_1.peg

8. 1-pyrroline-5-carboxylate dehydrogenase, EC 1.5.1.12
   1-Pyrroline-5-carboxylate + 2 H2O + NAD+ => L-glutamate + H+ + NADH  (cytosol)
   Genes: SEEE1810_RS45540 or SEEE1810_RS28505

9. 1-pyrroline-5-carboxylate dehydrogenase, EC 1.5.1.12
   L-Glutamate 5-semialdehyde + H2O + NAD+ => L-glutamate + 2 H+ + NADH  (cytosol)
   Genes: SEEE1810_RS45540 or SEEE1810_RS28505

Subsystem: Glutamate metabolism